Reactions with no subsystem in Lactobacillus jensenii IM59 (part 1 of 2)
Subsystem of Lactobacillus jensenii IM59 (Tjmoutinho/Lactobacillus), a genome-scale metabolic model of Lactobacillus jensenii IM59. It holds 237 reactions and 165 genes.

- 24 CDPglycerol + Diglucosyl-1,2 diisohexadecanoylglycerol ⇌ 24 CMP + 24 H+ + Isohexadecanoyllipoteichoic acid (n=24), linked, unsubstituted in the cytosol. isohexadecanoyl-lipoteichoic acid synthesis (n=24), linked, unsubstituted (EC 2.7.8.12), encoded by 1434655_._3_._peg_._911.
- 24 ATP + 24 D-Alanine + Isohexadecanoyllipoteichoic acid (n=24), linked, unsubstituted → 24 PPi + 24 AMP + 48 H+ + Isohexadecanoyllipoteichoic acid (n=24), linked, D-alanine substituted in the cytosol. isohexadecanoyl-lipoteichoic acid synthesis (n=24), unlinked, D-alanine substituted, encoded by 1434655_._3_._peg_._818.
- 24 UDP-glucose + Isohexadecanoyllipoteichoic acid (n=24), linked, unsubstituted ⇌ 24 UDP + Isohexadecanoyllipoteichoic acid (n=24), linked, glucose substituted in the cytosol. isohexadecanoyl-lipoteichoic acid synthesis (n=24), linked, glucose substituted (EC 2.4.1.52), encoded by 1434655_._3_._peg_._914.
- NAD + (S,S)-2,3-Butanediol ⇌ NADH + H+ + (S)-Acetoin in the cytosol. (S,S)-Butane-2,3-diol:NAD+ oxidoreductase, encoded by 1434655_._3_._peg_._1139.
- → DNA replication in the cytosol. DNA replication, encoded by (1434655_._3_._peg_._101 or 1434655_._3_._peg_._631 or 1434655_._3_._peg_._698) and (1434655_._3_._peg_._1443 or 1434655_._3_._peg_._848) and 1434655_._3_._peg_._103 and 1434655_._3_._peg_._104 and 1434655_._3_._peg_._107 and 1434655_._3_._peg_._108 and 1434655_._3_._peg_._1429 and 1434655_._3_._peg_._1436 and 1434655_._3_._peg_._1437 and 1434655_._3_._peg_._1514 and 1434655_._3_._peg_._1535 and 1434655_._3_._peg_._216 and 1434655_._3_._peg_._222 and 1434655_._3_._peg_._525 and 1434655_._3_._peg_._564 and 1434655_._3_._peg_._922 and 1434655_._3_._peg_._953 and 1434655_._3_._peg_._954 and 1434655_._3_._peg_._961.
- 41.2914 ATP + 0.00793966 NAD + 0.00793966 NADP + 0.00793966 CoA + 0.00793966 FAD + 0.00793966 Pyridoxal phosphate + 0.00793966 S-Adenosyl-L-methionine + 0.261005 L-Glutamate + 0.00793966 Heme + 0.00793966 Mn2+ + 0.409331 Glycine + 0.00793966 Zn2+ + 0.267561 L-Alanine + 0.0424026 GTP + 0.323695 L-Lysine + 0.148326 L-Aspartate + 0.00793966 GSH + 0.00793966 Sulfate + 0.193398 L-Arginine + 0.0261242 CTP + 0.261005 L-Glutamine + 0.216753 L-Serine + 0.00793966 TPP + 0.00793966 Cu2+ + 0.113498 L-Methionine + 0.0282247 UTP + 0.00793966 Ca2+ + 0.0544956 L-Tryptophan + 0.176189 L-Phenylalanine + 41.257 H+ + 0.11104 L-Tyrosine + 0.056954 L-Cysteine + 0.00793966 Tetrahydrofolate + 0.00793966 Cl- + 0.34746 L-Leucine + 0.017691 dATP + 0.00793966 Putrescine + 0.0819482 L-Histidine + 0.161028 L-Proline + 0.148326 L-Asparagine + 0.00793966 Co2+ + 0.307716 L-Valine + 0.186842 L-Threonine + 0.00793966 Calomide + 0.00793966 10-Formyltetrahydrofolate + 0.00793966 K+ + 0.00793966 Riboflavin + 0.00918683 dGTP + 0.00793966 Mg + 0.00793966 Spermidine + 0.270429 L-Isoleucine + 0.00793966 5-Methyltetrahydrofolate + 0.00918683 dCTP + 0.017691 TTP + 0.00793966 Siroheme + 0.00180606 Bactoprenyl diphosphate + 0.00793966 Fe2+ + 0.00793966 fe3 + 0.00180606 tcam + 0.00793966 ACP + 0.00793966 2-Demethylmenaquinone 8 + 0.00793966 Menaquinone 8 + 0.00858713 phosphatidylethanolamine dioctadecanoyl + 0.00858713 Phosphatidylglycerol dioctadecanoyl + 0.00793966 Ubiquinone-8 + 0.00180606 Peptidoglycan polymer (n subunits) + 0.00180606 glycerol teichoic acid (n=45), linked, unsubstituted + 0.00180606 glycerol teichoic acid (n=45), linked, D-ala substituted + 0.00180606 glycerol teichoic acid (n=45), linked, glucose substituted + 0.00858713 Diisoheptadecanoylphosphatidylethanolamine + 0.00858713 Dianteisoheptadecanoylphosphatidylethanolamine + 0.00858713 Diisoheptadecanoylphosphatidylglycerol + 0.00858713 Dianteisoheptadecanoylphosphatidylglycerol + 0.00180606 Stearoyllipoteichoic acid (n=24), linked, unsubstituted + 0.00180606 Isoheptadecanoyllipoteichoic acid (n=24), linked, unsubstituted + 0.00180606 Anteisoheptadecanoyllipoteichoic acid (n=24), linked, unsubstituted + 0.00180606 Stearoyllipoteichoic acid (n=24), linked, glucose substituted + 0.00180606 Isoheptadecanoyllipoteichoic acid (n=24), linked, glucose substituted + 0.00180606 Anteisoheptadecanoyllipoteichoic acid (n=24), linked, glucose substituted + 0.00180606 Stearoyllipoteichoic acid (n=24), linked, N-acetyl-D-glucosamine + 0.00180606 Isoheptadecanoyllipoteichoic acid (n=24), linked, N-acetyl-D-glucosamine + 0.00180606 Anteisoheptadecanoyllipoteichoic acid (n=24), linked, N-acetyl-D-glucosamine + 0.00180606 Stearoyllipoteichoic acid (n=24), linked, D-alanine substituted + 0.00180606 Isoheptadecanoyllipoteichoic acid (n=24), linked, D-alanine substituted + 0.00180606 Anteisoheptadecanoyllipoteichoic acid (n=24), linked, D-alanine substituted + 0.00858713 Stearoylcardiolipin (B. subtilis) + 0.00858713 Isoheptadecanoylcardiolipin (B. subtilis) + 0.00858713 Anteisoheptadecanoylcardiolipin (B. subtilis) + Protein biosynthesis + DNA replication + RNA transcription → 45.354 H2O + 41.257 ADP + 41.2491 Phosphate + 0.184902 PPi + 0.00793966 Dimethylbenzimidazole + 0.00793966 Cobinamide + Biomass + 0.00793966 apo-ACP + 0.00722423 Peptidoglycan polymer (n-1 subunits) in the cytosol. GramPositiveBiomass auto biomass, no gene assigned.
- Undecaprenyl-diphospho-N-acetylmuramoyl--N-acetylglucosamine-L-ala-D-glu-meso-2-6-diaminopimeloyl-D-ala-D-ala + Peptidoglycan polymer (n-1 subunits) ⇌ Bactoprenyl diphosphate + Peptidoglycan polymer (n subunits) in the cytosol. Peptidoglycan subunit synthesis, encoded by 1434655_._3_._peg_._395 or 1434655_._3_._peg_._990.
- Prenol-45n teichoic acid + Peptidoglycan polymer (n-1 subunits) → H+ + Undecaprenylphosphate + glycerol teichoic acid (n=45), linked, unsubstituted in the cytosol. Teichoic acid (unsubstituted) export (EC 3.6.3.40), no gene assigned.
- Prenol-45n teichoic acid-glucose substituted + Peptidoglycan polymer (n-1 subunits) → H+ + Undecaprenylphosphate + glycerol teichoic acid (n=45), linked, glucose substituted in the cytosol. Teichoic acid (glucose substituted) export (EC 3.6.3.40), no gene assigned.
- Prenol-45n teichoic acid-alanine substituted + Peptidoglycan polymer (n-1 subunits) → H+ + Undecaprenylphosphate + glycerol teichoic acid (n=45), linked, D-ala substituted in the cytosol. Teichoic acid (D-alanine substituted) export (EC 3.6.3.40), no gene assigned.
- H2O + gly-asp-L ⇌ Glycine + L-Aspartate in the cytosol. aminopeptidase (EC 3.4.13.18), encoded by 1434655_._3_._peg_._1275 or 1434655_._3_._peg_._1548.
- H2O + Gly-Phe ⇌ Glycine + L-Phenylalanine in the cytosol. Gly-Phe aminopeptidase (EC 3.4.11.2), encoded by 1434655_._3_._peg_._1275 or 1434655_._3_._peg_._1548.
- H2O + L-alanylglycine ⇌ Glycine + L-Alanine in the cytosol. aminopeptidase (EC 3.4.13.18), encoded by 1434655_._3_._peg_._1275 or 1434655_._3_._peg_._1548.
- H2O + Gly-Tyr ⇌ Glycine + L-Tyrosine in the cytosol. Gly-Try aminopeptidase (EC 3.4.11.2), encoded by 1434655_._3_._peg_._1275 or 1434655_._3_._peg_._1548.
- H2O + Gly-Gln ⇌ Glycine + L-Glutamine in the cytosol. aminopeptidase (EC 3.4.13.18), encoded by 1434655_._3_._peg_._1275 or 1434655_._3_._peg_._1548.
- H2O + Gly-Cys ⇌ Glycine + L-Cysteine in the cytosol. Gly-Cys aminopeptidase (EC 3.4.11.2), encoded by 1434655_._3_._peg_._1275 or 1434655_._3_._peg_._1548.
- H2O + gly-glu-L ⇌ L-Glutamate + Glycine in the cytosol. methionyl aminopeptidase, encoded by 1434655_._3_._peg_._1275 or 1434655_._3_._peg_._1548.
- ATP + L-Glutamate + 10-Formyltetrahydrofolate → ADP + Phosphate + H+ + 10-Formyl-THF-L-glutamate in the cytosol. 10-Formyltetrahydrofolate:L-glutamate ligase (ADP-forming) (EC 6.3.2.12, 6.3.2.17), encoded by 1434655_._3_._peg_._477 and 1434655_._3_._peg_._477.
- H2O + ala-L-glu-L ⇌ L-Glutamate + L-Alanine in the cytosol. methionyl aminopeptidase, encoded by 1434655_._3_._peg_._1275 or 1434655_._3_._peg_._1548.
- 2-Oxoglutarate + 4-Hydroxy-L-glutamate ⇌ L-Glutamate + 4-Hydroxy-2-oxoglutarate in the cytosol. 4-Hydroxy-L-glutamate:2-oxoglutarate aminotransferase (EC 2.6.1.23), encoded by 1434655_._3_._peg_._178.
- ATP + L-Glutamate + H+ ⇌ ADP + L-Glutamyl 1-phosphate in the cytosol. ATP:L-glutamate 1-phosphotransferase (EC 2.7.2.13), encoded by 1434655_._3_._peg_._754.
- H2O + ala-L-Thr-L ⇌ L-Alanine + L-Threonine in the cytosol. methionyl aminopeptidase, encoded by 1434655_._3_._peg_._1275 or 1434655_._3_._peg_._1548.
- H2O + Ala-Gln ⇌ L-Alanine + L-Glutamine in the cytosol. aminopeptidase (EC 3.4.13.18), encoded by 1434655_._3_._peg_._1275 or 1434655_._3_._peg_._1548.
- H2O + ala-L-asp-L ⇌ L-Alanine + L-Aspartate in the cytosol. aminopeptidase (EC 3.4.13.18), encoded by 1434655_._3_._peg_._1275 or 1434655_._3_._peg_._1548.
- H2O + Ala-His ⇌ L-Alanine + L-Histidine in the cytosol. aminopeptidase (EC 3.4.13.18), encoded by 1434655_._3_._peg_._1275 or 1434655_._3_._peg_._1548.
- H2O + H+ + met-L-ala-L ⇌ L-Alanine + L-Methionine in the cytosol. methionyl aminopeptidase, encoded by 1434655_._3_._peg_._1275 or 1434655_._3_._peg_._1548.
- H2O + Gly-Met ⇌ Glycine + L-Methionine in the cytosol. aminopeptidase (EC 3.4.13.18), encoded by 1434655_._3_._peg_._1275 or 1434655_._3_._peg_._1548.
- H2O + Gly-Leu ⇌ Glycine + L-Leucine in the cytosol. Gly-Leu aminopeptidase (EC 3.4.11.2), encoded by 1434655_._3_._peg_._1275 or 1434655_._3_._peg_._1548.
- H2O + Glycodeoxycholate ⇌ Glycine + Deoxycholate in the cytosol. Glycodeoxycholate amidohydrolase (EC 3.5.1.24), encoded by 1434655_._3_._peg_._921.
- H2O + gly-asn-L ⇌ Glycine + L-Asparagine in the cytosol. methionyl aminopeptidase, encoded by 1434655_._3_._peg_._1275 or 1434655_._3_._peg_._1548.
- H2O + Taurodeoxycholate ⇌ Taurine + Deoxycholate in the cytosol. Taurodeoxycholate amidohydrolase (EC 3.5.1.24), encoded by 1434655_._3_._peg_._921.
- ATP + L-Tyrosine + L-Cysteine + 1-deoxy-D-xylulose5-phosphate → H2O + CO2 + PPi + AMP + L-Alanine + 2 H+ + 4-Methyl-5--2-phosphoethyl-thiazole + 4-Hydroxy-benzylalcohol in the cytosol. thiazole phosphate synthesis, encoded by 1434655_._3_._peg_._504.
- ATP + H+ + ribose-5-phosphate ⇌ ADP + Ribose 1,5-bisphosphate in the cytosol. ATP:D-ribose-5-phosphate 1-phosphotransferase (EC 2.7.1.18), encoded by 1434655_._3_._peg_._450.
- CTP + 1,2-diisohexadecanoyl-sn-glycerol 3-phosphate ⇌ PPi + H+ + CDP-1,2-diisohexadecanoylglycerol in the cytosol. isohexadecanoyl-phosphatidate cytidylyltransferase (EC 2.7.7.41), encoded by 1434655_._3_._peg_._1102.
- Glycerol-3-phosphate + CDP-1,2-diisohexadecanoylglycerol ⇌ CMP + Diisohexadecanoylphosphatidylglycerophosphate in the cytosol. isohexadecanoyl-CDPdiacylglycerol:sn-glycerol-3-phosphate 3-phosphatidyltransferase (EC 2.7.8.5), encoded by 1434655_._3_._peg_._723.
- CMP-N-acetylneuraminate + GT1a ⇌ CMP + H+ + GQ1 in the cytosol. rxn03463 (EC 2.4.99.8), encoded by 1434655_._3_._peg_._1541.
- ATP + Nucleoside phosphate ⇌ ADP + NDP in the cytosol. ATP:nucleoside-phosphate phosphotransferase (EC 2.7.4.4), encoded by 1434655_._3_._peg_._1537.
- CTP + 1,2-ditetradec-7-enoyl-sn-glycerol 3-phosphate ⇌ PPi + H+ + CDP-1,2-ditetradec-7-enoylglycerol in the cytosol. CDP-diacylglycerol synthetase (n-C14:1) (EC 2.7.7.41), encoded by 1434655_._3_._peg_._1102.
- Glycerol-3-phosphate + CDP-1,2-ditetradec-7-enoylglycerol ⇌ CMP + Phosphatidylglycerophosphate ditetradec-7-enoyl in the cytosol. Phosphatidylglycerol synthase (n-C14:1) (EC 2.7.8.5), encoded by 1434655_._3_._peg_._723.
- H2O + Glycerophosphoglycerol ⇌ H+ + Glycerol-3-phosphate + Glycerol in the cytosol. Glycerophosphodiester phosphodiesterase (Glycerophosphoglycerol) (EC 3.1.4.46), encoded by 1434655_._3_._peg_._1504.
- Glycerol-3-phosphate + CDP-1,2-diisopentadecanoylglycerol ⇌ CMP + Diisopentadecanoylphosphatidylglycerophosphate in the cytosol. isopentadecanoyl-CDPdiacylglycerol:sn-glycerol-3-phosphate 3-phosphatidyltransferase (EC 2.7.8.5), encoded by 1434655_._3_._peg_._723.
- Glycerol-3-phosphate + CDP-1,2-dianteisopentadecanoylglycerol ⇌ CMP + Dianteisopentadecanoylphosphatidylglycerophosphate in the cytosol. anteisopentadecanoyl-CDPdiacylglycerol:sn-glycerol-3-phosphate 3-phosphatidyltransferase (EC 2.7.8.5), encoded by 1434655_._3_._peg_._723.
- Glycerol-3-phosphate + CDP-1,2-dihexadecanoylglycerol ⇌ CMP + Phosphatidylglycerophosphate dihexadecanoyl in the cytosol. Phosphatidylglycerol synthase (n-C16:0) (EC 2.7.8.5), encoded by 1434655_._3_._peg_._723.
- Glycerol-3-phosphate + CDP-1,2-dioctadec-11-enoylglycerol ⇌ CMP + Phosphatidylglycerophosphate dioctadec-11-enoyl in the cytosol. Phosphatidylglycerol synthase (n-C18:1) (EC 2.7.8.5), encoded by 1434655_._3_._peg_._723.
- Glycerol-3-phosphate + CDP-1,2-dioctadecanoylglycerol ⇌ CMP + Phosphatidylglycerophosphate dioctadecanoyl in the cytosol. Phosphatidylglycerol synthase (n-C18:0) (EC 2.7.8.5), encoded by 1434655_._3_._peg_._723.
- Glycerol-3-phosphate + CDP-1,2-dianteisoheptadecanoylglycerol ⇌ CMP + Dianteisoheptadecanoylphosphatidylglycerophosphate in the cytosol. anteisoheptadecanoyl-CDPdiacylglycerol:sn-glycerol-3-phosphate 3-phosphatidyltransferase (EC 2.7.8.5), encoded by 1434655_._3_._peg_._723.
- H2O + Dianteisoheptadecanoylphosphatidylglycerophosphate → Phosphate + H+ + Dianteisoheptadecanoylphosphatidylglycerol in the cytosol. anteisoheptadecanoyl-Phosphatidylglycerophosphate phosphohydrolase (EC 3.1.3.27), no gene assigned.
- 2 Dianteisoheptadecanoylphosphatidylglycerol → Glycerol + Anteisoheptadecanoylcardiolipin (B. subtilis) in the cytosol. anteisoheptadecanoyl-cardiolipin synthase, no gene assigned.
- Glycerol-3-phosphate + CDP-1,2-ditetradecanoylglycerol ⇌ CMP + Phosphatidylglycerophosphate ditetradecanoyl in the cytosol. Phosphatidylglycerol synthase (n-C14:0) (EC 2.7.8.5), encoded by 1434655_._3_._peg_._723.
- Glycerol-3-phosphate + CDP-1,2-diisoheptadecanoylglycerol ⇌ CMP + Diisoheptadecanoylphosphatidylglycerophosphate in the cytosol. isoheptadecanoyl-CDPdiacylglycerol:sn-glycerol-3-phosphate 3-phosphatidyltransferase (EC 2.7.8.5), encoded by 1434655_._3_._peg_._723.
- H2O + Diisoheptadecanoylphosphatidylglycerophosphate → Phosphate + H+ + Diisoheptadecanoylphosphatidylglycerol in the cytosol. isoheptadecanoyl-Phosphatidylglycerophosphate phosphohydrolase (EC 3.1.3.27), no gene assigned.
- 2 Diisoheptadecanoylphosphatidylglycerol → Glycerol + Isoheptadecanoylcardiolipin (B. subtilis) in the cytosol. isoheptadecanoyl-cardiolipin synthase, no gene assigned.
- Glycerol-3-phosphate + CDP-1,2-diisotetradecanoylglycerol ⇌ CMP + Diisotetradecanoylphosphatidylglycerophosphate in the cytosol. isotetradecanoyl-CDPdiacylglycerol:sn-glycerol-3-phosphate 3-phosphatidyltransferase (EC 2.7.8.5), encoded by 1434655_._3_._peg_._723.
- Glycerol-3-phosphate + CDP-1,2-didodecanoylglycerol ⇌ CMP + Phosphatidylglycerophosphate didodecanoyl in the cytosol. Phosphatidylglycerol synthase (n-C12:0) (EC 2.7.8.5), encoded by 1434655_._3_._peg_._723.
- Glycerol-3-phosphate + CDP-1,2-dihexadec-9-enoylglycerol ⇌ CMP + Phosphatidylglycerophosphate dihexadec-9-enoyl in the cytosol. Phosphatidylglycerol synthase (n-C16:1) (EC 2.7.8.5), encoded by 1434655_._3_._peg_._723.
- 2 H+ + Glycerol-3-phosphate + ocdca → H2O + 2-octadecanoyl-sn-glycerol 3-phosphate in the cytosol. Lysophospholipase L2 (2-acylglycerophosphotidate, n-C18:0) (EC 3.1.1.5), no gene assigned.
- H+ + ocdca + 2-octadecanoyl-sn-glycerol 3-phosphate → H2O + 1,2-dioctadecanoyl-sn-glycerol 3-phosphate in the cytosol. Phospholipase A1 (phosphatidate, n-C18:0) (periplasm) (EC 3.1.1.32), no gene assigned.
- CTP + 1,2-dioctadecanoyl-sn-glycerol 3-phosphate ⇌ PPi + H+ + CDP-1,2-dioctadecanoylglycerol in the cytosol. CDP-diacylglycerol synthetase (n-C18:0) (EC 2.7.7.41), encoded by 1434655_._3_._peg_._1102.
- ADP + 1,2-dioctadecanoyl-sn-glycerol 3-phosphate → ATP + 1,2-Diacyl-sn-glycerol dioctadecanoyl in the cytosol. diacylglycerol kinase (n-C18:0) (EC 2.7.1.107), no gene assigned.
- UDP-glucose + 1,2-Diacyl-sn-glycerol dioctadecanoyl → UDP + Monoglucosyl-1,2 distearoylglycerol in the cytosol. stearoyl-UDP-glucosyltransferase (monoglucosyl), no gene assigned.
- UDP-glucose + Monoglucosyl-1,2 distearoylglycerol → UDP + Diglucosyl-1,2 distearoylglycerol in the cytosol. stearoyl-UDP-glucosyltransferase (diglucosyl), no gene assigned.
- 24 CDPglycerol + Diglucosyl-1,2 distearoylglycerol ⇌ 24 CMP + 24 H+ + Stearoyllipoteichoic acid (n=24), linked, unsubstituted in the cytosol. stearoyl-lipoteichoic acid synthesis (n=24), linked, unsubstituted (EC 2.7.8.12), encoded by 1434655_._3_._peg_._911.
- 24 UDP-glucose + Stearoyllipoteichoic acid (n=24), linked, unsubstituted ⇌ 24 UDP + Stearoyllipoteichoic acid (n=24), linked, glucose substituted in the cytosol. stearoyl-lipoteichoic acid synthesis (n=24), linked, glucose substituted (EC 2.4.1.52), encoded by 1434655_._3_._peg_._914.
- 24 ATP + 24 D-Alanine + Stearoyllipoteichoic acid (n=24), linked, unsubstituted → 24 PPi + 24 AMP + 48 H+ + Stearoyllipoteichoic acid (n=24), linked, D-alanine substituted in the cytosol. stearoyl-lipoteichoic acid synthesis (n=24), unlinked, D-alanine substituted, encoded by 1434655_._3_._peg_._818.
- 24 UDP-N-acetylglucosamine + Stearoyllipoteichoic acid (n=24), linked, unsubstituted → 24 UDP + Stearoyllipoteichoic acid (n=24), linked, N-acetyl-D-glucosamine in the cytosol. stearoyl-lipoteichoic acid synthesis (n=24), linked, N-acetylglucosamine substituted (EC 2.7.8.-), no gene assigned.
- Glycerol-3-phosphate + fa12coa → CoA + 1-anteisoheptadecanoyl-sn-glycerol 3-phosphate in the cytosol. anteisoheptadecanoyl-glycerol-3-phosphate O-acyltransferase (EC 2.3.1.15), no gene assigned.
- fa12coa + 1-anteisoheptadecanoyl-sn-glycerol 3-phosphate → CoA + H+ + 1,2-dianteisoheptadecanoyl-sn-glycerol 3-phosphate in the cytosol. anteisoheptadecanoyl-1-acylglycerol-3-phosphate O-acyltransferase (EC 2.3.1.51), no gene assigned.
- CTP + 1,2-dianteisoheptadecanoyl-sn-glycerol 3-phosphate ⇌ PPi + H+ + CDP-1,2-dianteisoheptadecanoylglycerol in the cytosol. anteisoheptadecanoyl-phosphatidate cytidylyltransferase (EC 2.7.7.41), encoded by 1434655_._3_._peg_._1102.
- L-Serine + CDP-1,2-dianteisoheptadecanoylglycerol → CMP + 2 H+ + Dianteisoheptadecanoylphosphatidylserine in the cytosol. anteisoheptadecanoyl-CDPdiacylglycerol-serine O-phosphatidyltransferase (EC 2.7.8.8), no gene assigned.
- 2 H+ + Dianteisoheptadecanoylphosphatidylserine → CO2 + Dianteisoheptadecanoylphosphatidylethanolamine in the cytosol. anteisoheptadecanoyl-phosphatidylserine decarboxylase (EC 4.1.1.65), no gene assigned.
- ADP + 1,2-dianteisoheptadecanoyl-sn-glycerol 3-phosphate → ATP + 1,2-Dianteisoheptadecanoyl-sn-glycerol in the cytosol. anteisoheptadecanoyl-Diacylglycerol kinase (EC 2.7.1.107), no gene assigned.
- UDP-glucose + 1,2-Dianteisoheptadecanoyl-sn-glycerol → UDP + Monoglucosyl-1,2 dianteisoheptadecanoylglycerol in the cytosol. anteisoheptadecanoyl-UDP-glucosyltransferase (monoglucosyl), no gene assigned.
- UDP-glucose + Monoglucosyl-1,2 dianteisoheptadecanoylglycerol → UDP + Diglucosyl-1,2 dianteisoheptadecanoylglycerol in the cytosol. anteisoheptadecanoyl-UDP-glucosyltransferase (diglucosyl), no gene assigned.
- 24 CDPglycerol + Diglucosyl-1,2 dianteisoheptadecanoylglycerol ⇌ 24 CMP + 24 H+ + Anteisoheptadecanoyllipoteichoic acid (n=24), linked, unsubstituted in the cytosol. anteisoheptadecanoyl-lipoteichoic acid synthesis (n=24), linked, unsubstituted (EC 2.7.8.12), encoded by 1434655_._3_._peg_._911.
- 24 UDP-glucose + Anteisoheptadecanoyllipoteichoic acid (n=24), linked, unsubstituted ⇌ 24 UDP + Anteisoheptadecanoyllipoteichoic acid (n=24), linked, glucose substituted in the cytosol. anteisoheptadecanoyl-lipoteichoic acid synthesis (n=24), linked, glucose substituted (EC 2.4.1.52), encoded by 1434655_._3_._peg_._914.
- 24 ATP + 24 D-Alanine + Anteisoheptadecanoyllipoteichoic acid (n=24), linked, unsubstituted → 24 PPi + 24 AMP + 48 H+ + Anteisoheptadecanoyllipoteichoic acid (n=24), linked, D-alanine substituted in the cytosol. anteisoheptadecanoyl-lipoteichoic acid synthesis (n=24), unlinked, D-alanine substituted, encoded by 1434655_._3_._peg_._818.
- 24 UDP-N-acetylglucosamine + Anteisoheptadecanoyllipoteichoic acid (n=24), linked, unsubstituted → 24 UDP + Anteisoheptadecanoyllipoteichoic acid (n=24), linked, N-acetyl-D-glucosamine in the cytosol. anteisoheptadecanoyl-lipoteichoic acid synthesis (n=24), linked, N-acetylglucosamine substituted (EC 2.7.8.-), no gene assigned.
- Glycerol-3-phosphate + fa11coa → CoA + 1-isoheptadecanoyl-sn-glycerol 3-phosphate in the cytosol. isoheptadecanoyl-glycerol-3-phosphate O-acyltransferase (EC 2.3.1.15), no gene assigned.
- fa11coa + 1-isoheptadecanoyl-sn-glycerol 3-phosphate → CoA + H+ + 1,2-diisoheptadecanoyl-sn-glycerol 3-phosphate in the cytosol. isoheptadecanoyl-1-acylglycerol-3-phosphate O-acyltransferase (EC 2.3.1.51), no gene assigned.
- CTP + 1,2-diisoheptadecanoyl-sn-glycerol 3-phosphate ⇌ PPi + H+ + CDP-1,2-diisoheptadecanoylglycerol in the cytosol. isoheptadecanoyl-phosphatidate cytidylyltransferase (EC 2.7.7.41), encoded by 1434655_._3_._peg_._1102.
- L-Serine + CDP-1,2-diisoheptadecanoylglycerol → CMP + 2 H+ + Diisoheptadecanoylphosphatidylserine in the cytosol. isoheptadecanoyl-CDPdiacylglycerol-serine O-phosphatidyltransferase (EC 2.7.8.8), no gene assigned.
- 2 H+ + Diisoheptadecanoylphosphatidylserine → CO2 + Diisoheptadecanoylphosphatidylethanolamine in the cytosol. isoheptadecanoyl-phosphatidylserine decarboxylase (EC 4.1.1.65), no gene assigned.
- ADP + 1,2-diisoheptadecanoyl-sn-glycerol 3-phosphate → ATP + 1,2-Diisoheptadecanoyl-sn-glycerol in the cytosol. isoheptadecanoyl-Diacylglycerol kinase (EC 2.7.1.107), no gene assigned.
- UDP-glucose + 1,2-Diisoheptadecanoyl-sn-glycerol → UDP + Monoglucosyl-1,2 diisoheptadecanoylglycerol in the cytosol. isoheptadecanoyl-UDP-glucosyltransferase (monoglucosyl), no gene assigned.
- UDP-glucose + Monoglucosyl-1,2 diisoheptadecanoylglycerol → UDP + Diglucosyl-1,2 diisoheptadecanoylglycerol in the cytosol. isoheptadecanoyl-UDP-glucosyltransferase (diglucosyl), no gene assigned.
- 24 CDPglycerol + Diglucosyl-1,2 diisoheptadecanoylglycerol ⇌ 24 CMP + 24 H+ + Isoheptadecanoyllipoteichoic acid (n=24), linked, unsubstituted in the cytosol. isoheptadecanoyl-lipoteichoic acid synthesis (n=24), linked, unsubstituted (EC 2.7.8.12), encoded by 1434655_._3_._peg_._911.
- 24 UDP-glucose + Isoheptadecanoyllipoteichoic acid (n=24), linked, unsubstituted ⇌ 24 UDP + Isoheptadecanoyllipoteichoic acid (n=24), linked, glucose substituted in the cytosol. isoheptadecanoyl-lipoteichoic acid synthesis (n=24), linked, glucose substituted (EC 2.4.1.52), encoded by 1434655_._3_._peg_._914.
- 24 ATP + 24 D-Alanine + Isoheptadecanoyllipoteichoic acid (n=24), linked, unsubstituted → 24 PPi + 24 AMP + 48 H+ + Isoheptadecanoyllipoteichoic acid (n=24), linked, D-alanine substituted in the cytosol. isoheptadecanoyl-lipoteichoic acid synthesis (n=24), unlinked, D-alanine substituted, encoded by 1434655_._3_._peg_._818.
- 24 UDP-N-acetylglucosamine + Isoheptadecanoyllipoteichoic acid (n=24), linked, unsubstituted → 24 UDP + Isoheptadecanoyllipoteichoic acid (n=24), linked, N-acetyl-D-glucosamine in the cytosol. isoheptadecanoyl-lipoteichoic acid synthesis (n=24), linked, N-acetylglucosamine substituted (EC 2.7.8.-), no gene assigned.
- NADH + H+ + 2-Demethylmenaquinone 8 → NAD + 2-Demethylmenaquinol 8 in the cytosol. quinone reductase (EC 1.6.5.2, 1.6.5.3), encoded by 1434655_._3_._peg_._412.
- CMP-N-acetylneuraminate + GD1a ⇌ CMP + H+ + GT1b in the cytosol. rxn03185 (EC 2.4.99.8), encoded by 1434655_._3_._peg_._1541.
- ATP + Volemulose ⇌ ADP + Sedoheptulose 1-phosphate in the cytosol. ATP:sedoheptulose 1-phosphotransferase (EC 2.7.1.3), encoded by 1434655_._3_._peg_._861.
- NADH + 2 H+ + Riboflavin ⇌ NAD + Reduced riboflavin in the cytosol. reduced-riboflavin:NAD+ oxidoreductase (EC 1.5.1.30, 1.5.1.41), encoded by 1434655_._3_._peg_._1544.
- NAD + TTP ⇌ NADP + H+ + dTDP in the cytosol. NAD kinase (dTTP) (EC 2.7.1.23), encoded by 1434655_._3_._peg_._1155.
- H2O + gly-pro-L → Glycine + L-Proline in the cytosol. methionyl aminopeptidase, encoded by 1434655_._3_._peg_._1275 or 1434655_._3_._peg_._1548.
- CTP + 1,2-diisotetradecanoyl-sn-glycerol 3-phosphate ⇌ PPi + H+ + CDP-1,2-diisotetradecanoylglycerol in the cytosol. isotetradecanoyl-phosphatidate cytidylyltransferase (EC 2.7.7.41), encoded by 1434655_._3_._peg_._1102.
- L-Lactate + Ubiquinone-8 → Pyruvate + Ubiquinol-8 in the cytosol. lactate oxidation (EC 1.1.2.3), encoded by 1434655_._3_._peg_._1055.
- Citramalyl-CoA ⇌ H2O + Itaconyl-CoA in the cytosol. Citramalyl-CoA hydro-lyase (EC 4.2.1.56), encoded by 1434655_._3_._peg_._160.
- H2O + H+ + Biuret ⇌ CO2 + NH3 + Urea in the cytosol. Biuret amidohydrolase (EC 3.5.1.84), encoded by 1434655_._3_._peg_._404 or 1434655_._3_._peg_._516.
- ATP + NH3 + Undecaprenyl-diphospho-N-acetylmuramoyl-(N-acetylglucosamine)-L-alanyl-D-glutamyl-L-lysyl-D-alanyl-D-alanine → ADP + Phosphate + H+ + Undecaprenyl-diphospho-N-acetylmuramoyl-(N-acetylglucosamine)-L-alanyl-D-glutaminyl-L-lysyl-D-alanyl-D-alanine in the cytosol. Undecaprenyl-diphospho-N-acetylmuramoyl-(N-acetylglucosamine)- (EC 6.3.1.2), encoded by 1434655_._3_._peg_._603.
- H+ + dATP + GMP ⇌ GDP + dADP in the cytosol. guanylate kinase (GMP:dATP), encoded by 1434655_._3_._peg_._1537.
- NAD + 5beta-Cholestane-3alpha,7alpha,26-triol ⇌ NADH + H+ + 3alpha,7alpha-Dihydroxy-5beta-cholestan-26-al in the cytosol. rxn03282 (EC 1.1.1.1), encoded by 1434655_._3_._peg_._180 or 1434655_._3_._peg_._570 or 1434655_._3_._peg_._571 or 1434655_._3_._peg_._572.
- H2O + Brachiose → 2 D-Glucose in the cytosol. Isomaltose 6-alpha-D-glucanohydrolase (EC 3.2.1.10), encoded by 1434655_._3_._peg_._1382.
- H2O + Maltopentaose ⇌ D-Glucose + Maltotetraose in the cytosol. Maltodextrin glucosidase (maltopentaose), encoded by 1434655_._3_._peg_._1382.
- H2O + Maltohexaose ⇌ D-Glucose + Maltopentaose in the cytosol. Maltodextrin glucosidase (maltohexaose), encoded by 1434655_._3_._peg_._1382.
- H2O + Maltotetraose ⇌ D-Glucose + Amylotriose in the cytosol. Maltodextrin glucosidase (maltotetraose), encoded by 1434655_._3_._peg_._1382.
- D-Glucose ⇌ D-Fructose in the cytosol. D-glucose aldose-ketose-isomerase (EC 5.3.1.5), encoded by 1434655_._3_._peg_._445.
- ATP + D-Fructose ⇌ ADP + H+ + D-fructose-6-phosphate in the cytosol. ATP:D-fructose 6-phosphotransferase (EC 2.7.1.1, 2.7.1.4), encoded by 1434655_._3_._peg_._1581.
- ITP + D-fructose-6-phosphate ⇌ H+ + IDP + D-fructose-1,6-bisphosphate in the cytosol. ITP:D-fructose-6-phosphate 1-phosphotransferase (EC 2.7.1.11), encoded by 1434655_._3_._peg_._794 or 1434655_._3_._peg_._795.
- UTP + D-fructose-6-phosphate ⇌ UDP + H+ + D-fructose-1,6-bisphosphate in the cytosol. UTP:D-fructose-6-phosphate 1-phosphotransferase (EC 2.7.1.11), encoded by 1434655_._3_._peg_._794 or 1434655_._3_._peg_._795.
- ADP + D-fructose-6-phosphate ⇌ AMP + 2 H+ + D-fructose-1,6-bisphosphate in the cytosol. ADP:D-fructose-6-phosphate 1-phosphotransferase (EC 2.7.1.146), encoded by 1434655_._3_._peg_._1212 or 1434655_._3_._peg_._29.
- CTP + D-fructose-6-phosphate ⇌ H+ + CDP + D-fructose-1,6-bisphosphate in the cytosol. CTP:D-fructose-6-phosphate 1-phosphotransferase (EC 2.7.1.11), encoded by 1434655_._3_._peg_._794 or 1434655_._3_._peg_._795.
- D-mannose-6-phosphate ⇌ D-fructose-6-phosphate in the cytosol. D-mannose-6-phosphate aldose-ketose-isomerase (EC 5.3.1.8), encoded by 1434655_._3_._peg_._10.
- D-glucose-6-phosphate ⇌ D-fructose-6-phosphate in the cytosol. D-glucose-6-phosphate aldose-ketose-isomerase (EC 5.3.1.9), encoded by 1434655_._3_._peg_._445.